Transport in an organism or community that the file does not name
Subsystem of iSM454 (SystemsBioinformatics/pub-data), a genome-scale metabolic model of an organism or community that the file does not name. It holds 135 reactions and 143 genes.
The model file names no subsystems; reactions are grouped by the subsystem or pathway that their identifiers have in BiGG, VMH, KEGG or MetaCyc, so a group may be only a fragment of its pathway.

1. TRANS-RXNK9E-527
   ATP [cytosol] + thiamin [extracellular space] + H2O [cytosol] -> ADP [cytosol] + P [cytosol] + thiamin [cytosol] + H+ [cytosol]

2. ATPSYN-RXN
   ADP [cytosol] + P [cytosol] + 3 H+ [extracellular space] <-> ATP [cytosol] + 2 H+ [cytosol] + H2O [cytosol]
   Genes: OEOE_0661 or OEOE_0663 or OEOE_0664 or OEOE_0665

3. TRANS-RXNK9E-465
   L-Glu [extracellular space] + ATP [cytosol] + H2O [cytosol] -> L-Glu [cytosol] + ADP [cytosol] + P [cytosol]
   Genes: (OEOE_1631 and OEOE_1632 and OEOE_1633 and OEOE_1634 and OEOE_1634) or (OEOE_1427 and OEOE_1665 and OEOE_1666 and OEOE_1667) or (OEOE_0750 and OEOE_0751 and OEOE_1806) or OEOE_1050

4. TRANS-RXNK9E-538
   beta-D-ribopyranose [extracellular space] + ATP [cytosol] + H2O [cytosol] -> beta-D-ribopyranose [cytosol] + ADP [cytosol] + P [cytosol]
   Genes: (OEOE_0268 and OEOE_0269 and OEOE_0270) or (OEOE_1456 and OEOE_1457 and OEOE_1458 and OEOE_1459) or (OEOE_0023 and OEOE_0020 and OEOE_0021 and OEOE_0022) or (OEOE_1651 and OEOE_0255 and OEOE_0254 and OEOE_0253) or (OEOE_0812 and OEOE_0810) or (OEOE_1609 and OEOE_1608 and OEOE_1607)

5. TRANS-RXNK9E-537
   beta-D-ribofuranose [extracellular space] + ATP [cytosol] + H2O [cytosol] -> beta-D-ribofuranose [cytosol] + ADP [cytosol] + P [cytosol]
   Genes: (OEOE_0268 and OEOE_0269 and OEOE_0270) or (OEOE_1456 and OEOE_1457 and OEOE_1458 and OEOE_1459) or (OEOE_0023 and OEOE_0020 and OEOE_0021 and OEOE_0022) or (OEOE_1651 and OEOE_0255 and OEOE_0254 and OEOE_0253) or (OEOE_0812 and OEOE_0810) or (OEOE_1609 and OEOE_1608 and OEOE_1607)

6. TRANS-RXNK9E-475
   L-Ile [extracellular space] + ATP [cytosol] + H2O [cytosol] -> L-Ile [cytosol] + ADP [cytosol] + P [cytosol]
   Genes: (OEOE_1631 and OEOE_1632 and OEOE_1633 and OEOE_1634) or (OEOE_1667 and OEOE_1666 and OEOE_1665 and OEOE_1427) or (OEOE_0751 and OEOE_0750 and OEOE_1806)

7. 3.6.3.25-RXN
   ATP [cytosol] + H2O [cytosol] + SO4 [extracellular space] -> ADP [cytosol] + P [cytosol] + H+ [cytosol] + SO4 [cytosol]

8. TRANS-RXNK9E-474
   L-Cys [extracellular space] + ATP [cytosol] + H2O [cytosol] -> L-Cys [cytosol] + ADP [cytosol] + P [cytosol]
   Genes: (OEOE_1631 and OEOE_1632 and OEOE_1633 and OEOE_1634) or (OEOE_1667 and OEOE_1666 and OEOE_1665 and OEOE_1427) or (OEOE_0751 and OEOE_0750 and OEOE_1806) or OEOE_1050

9. TRANS-RXNK9E-479
   L-Phe [extracellular space] + ATP [cytosol] + H2O [cytosol] -> L-Phe [cytosol] + ADP [cytosol] + P [cytosol]
   Genes: (OEOE_1631 and OEOE_1632 and OEOE_1633 and OEOE_1634 and OEOE_1634) or (OEOE_1427 and OEOE_1665 and OEOE_1666 and OEOE_1667) or (OEOE_0750 and OEOE_0751 and OEOE_1806)

10. TRANS-RXNK9E-471
   L-Asn [extracellular space] + ATP [cytosol] + H2O [cytosol] -> L-Asn [cytosol] + ADP [cytosol] + P [cytosol]
   Genes: (OEOE_1631 and OEOE_1632 and OEOE_1633 and OEOE_1634 and OEOE_1634) or (OEOE_1427 and OEOE_1665 and OEOE_1666 and OEOE_1667) or (OEOE_0750 and OEOE_0751 and OEOE_1806) or OEOE_1050

11. TRANS-RXNK9E-480
   ATP [cytosol] + L-Pro [extracellular space] + H2O [cytosol] -> ADP [cytosol] + P [cytosol] + L-Pro [cytosol]
   Genes: (OEOE_1631 and OEOE_1632 and OEOE_1633 and OEOE_1634 and OEOE_1634) or (OEOE_1427 and OEOE_1665 and OEOE_1666 and OEOE_1667) or (OEOE_0750 and OEOE_0751 and OEOE_1806)

12. TRANS-RXNK9E-535
   alpha-D-glucose [extracellular space] + phospho-enolpyruvate [cytosol] -> alpha-D-glucose-6P [cytosol] + pyruvate [cytosol]
   Genes: OEOE_0296 Closed in the default model.

13. TRANS-RXNK9E-466
   L-Gln [extracellular space] + ATP [cytosol] + H2O [cytosol] -> L-Gln [cytosol] + ADP [cytosol] + P [cytosol]
   Genes: (OEOE_1631 and OEOE_1632 and OEOE_1633 and OEOE_1634 and OEOE_1634) or (OEOE_1427 and OEOE_1665 and OEOE_1666 and OEOE_1667) or (OEOE_0750 and OEOE_0751 and OEOE_1806) or OEOE_1050

14. GLYC3PDEHYDROG-RXN
   ubiquinone-8 [cytosol] + sn-glycerol-3P [cytosol] + 2 H+ [extracellular space] -> ubiquinol-8 [cytosol] + dihydroxyacetone-P [cytosol] + 2 H+ [cytosol]
   Genes: OEOE_0564

15. TRANS-RXNK9E-478
   L-Met [extracellular space] + ATP [cytosol] + H2O [cytosol] -> L-Met [cytosol] + ADP [cytosol] + P [cytosol]
   Genes: (OEOE_1631 and OEOE_1632 and OEOE_1633 and OEOE_1634 and OEOE_1634) or (OEOE_1427 and OEOE_1665 and OEOE_1666 and OEOE_1667) or (OEOE_0750 and OEOE_0751 and OEOE_1806)

16. TRANS-RXNK9E-448
   L-arabinose [extracellular space] + ATP [cytosol] + H2O [cytosol] -> L-arabinose [cytosol] + ADP [cytosol] + P [cytosol]
   Genes: OEOE_0270 and OEOE_0269 and OEOE_0268

17. TRANS-RXNK9E-532
   ATP [cytosol] + beta-D-glucose [extracellular space] + H2O [cytosol] -> ADP [cytosol] + P [cytosol] + beta-D-glucose [cytosol]

18. TRANS-RXNK9E-473
   L-Asp [extracellular space] + ATP [cytosol] + H2O [cytosol] -> L-Asp [cytosol] + ADP [cytosol] + P [cytosol]
   Genes: (OEOE_1631 and OEOE_1632 and OEOE_1633 and OEOE_1634 and OEOE_1634) or (OEOE_1427 and OEOE_1665 and OEOE_1666 and OEOE_1667) or (OEOE_0750 and OEOE_0751 and OEOE_1806)

19. TRANS-RXNK9E-477
   L-Lys [extracellular space] + ATP [cytosol] + H2O [cytosol] -> L-Lys [cytosol] + ADP [cytosol] + P [cytosol]
   Genes: (OEOE_1631 and OEOE_1632 and OEOE_1633 and OEOE_1634 and OEOE_1634) or (OEOE_1427 and OEOE_1665 and OEOE_1666 and OEOE_1667) or (OEOE_0750 and OEOE_0751 and OEOE_1806) or OEOE_1050

20. TRANS-RXNK9E-461
   trehalose [extracellular space] + phospho-enolpyruvate [cytosol] -> trehalose-6P [cytosol] + pyruvate [cytosol]
   Genes: OEOE_0296

21. TRANS-RXNK9E-468
   L-His [extracellular space] + ATP [cytosol] + H2O [cytosol] -> L-His [cytosol] + ADP [cytosol] + P [cytosol]
   Genes: (OEOE_1631 and OEOE_1632 and OEOE_1633 and OEOE_1634 and OEOE_1634) or (OEOE_1427 and OEOE_1665 and OEOE_1666 and OEOE_1667) or (OEOE_0750 and OEOE_0751 and OEOE_1806) or OEOE_1050

22. TRANS-RXNK9E-470
   Gly [extracellular space] + ATP [cytosol] + H2O [cytosol] -> Gly [cytosol] + ADP [cytosol] + P [cytosol]
   Genes: (OEOE_1631 and OEOE_1632 and OEOE_1633 and OEOE_1634 and OEOE_1634) or (OEOE_1427 and OEOE_1665 and OEOE_1666 and OEOE_1667) or (OEOE_0750 and OEOE_0751 and OEOE_1806) or OEOE_1050

23. TRANS-RXNK9E-484
   L-Tyr [extracellular space] + ATP [cytosol] + H2O [cytosol] -> L-Tyr [cytosol] + ADP [cytosol] + P [cytosol]
   Genes: (OEOE_1631 and OEOE_1632 and OEOE_1633 and OEOE_1634 and OEOE_1634) or (OEOE_1427 and OEOE_1665 and OEOE_1666 and OEOE_1667) or (OEOE_0750 and OEOE_0751 and OEOE_1806) or OEOE_1050

24. TRANS-RXNK9E-467
   L-Arg [extracellular space] + ATP [cytosol] + H2O [cytosol] -> L-Arg [cytosol] + ADP [cytosol] + P [cytosol]
   Genes: (OEOE_1631 and OEOE_1632 and OEOE_1633 and OEOE_1634 and OEOE_1634) or (OEOE_1427 and OEOE_1665 and OEOE_1666 and OEOE_1667) or (OEOE_0750 and OEOE_0751 and OEOE_1806) or OEOE_1050

25. TRANS-RXNK9E-531
   alpha-D-glucose [extracellular space] + ATP [cytosol] + H2O [cytosol] -> alpha-D-glucose [cytosol] + ADP [cytosol] + P [cytosol]

26. TRANS-RXNK9E-476
   L-Leu [extracellular space] + ATP [cytosol] + H2O [cytosol] -> L-Leu [cytosol] + ADP [cytosol] + P [cytosol]
   Genes: (OEOE_1631 and OEOE_1632 and OEOE_1633 and OEOE_1634 and OEOE_1634) or (OEOE_1427 and OEOE_1665 and OEOE_1666 and OEOE_1667) or (OEOE_0750 and OEOE_0751 and OEOE_1806)

27. TRANS-RXNK9E-472
   L-Ala [extracellular space] + ATP [cytosol] + H2O [cytosol] -> L-Ala [cytosol] + ADP [cytosol] + P [cytosol]
   Genes: (OEOE_1631 and OEOE_1632 and OEOE_1633 and OEOE_1634 and OEOE_1634) or (OEOE_1427 and OEOE_1665 and OEOE_1666 and OEOE_1667) or (OEOE_0750 and OEOE_0751 and OEOE_1806)

28. TRANS-RXNK9E-536
   phospho-enolpyruvate [cytosol] + beta-D-glucose [extracellular space] -> beta-D-glucose-6P [cytosol] + pyruvate [cytosol]
   Genes: OEOE_0296

29. TRANS-RXNK9E-469
   L-Val [extracellular space] + ATP [cytosol] + H2O [cytosol] -> L-Val [cytosol] + ADP [cytosol] + P [cytosol]
   Genes: (OEOE_1631 and OEOE_1632 and OEOE_1633 and OEOE_1634 and OEOE_1634) or (OEOE_1427 and OEOE_1665 and OEOE_1666 and OEOE_1667) or (OEOE_0750 and OEOE_0751 and OEOE_1806)

30. TRANS-RXNK9E-447
   D-xylose [extracellular space] + ATP [cytosol] + H2O [cytosol] -> D-xylose [cytosol] + ADP [cytosol] + P [cytosol]
   Genes: OEOE_0270 and OEOE_0269 and OEOE_0268

31. TRANS-RXNK9E-530
   beta-D-fructose [extracellular space] + ATP [cytosol] + H2O [cytosol] -> beta-D-fructose [cytosol] + ADP [cytosol] + P [cytosol]
   Genes: (OEOE_0268 and OEOE_0269 and OEOE_0270) or (OEOE_1456 and OEOE_1457 and OEOE_1458 and OEOE_1459) or (OEOE_0023 and OEOE_0020 and OEOE_0021 and OEOE_0022) or (OEOE_1651 and OEOE_0255 and OEOE_0254 and OEOE_0253) or (OEOE_0812 and OEOE_0810) or (OEOE_1609 and OEOE_1608 and OEOE_1607)

32. TRANS-RXNK9E-483
   L-Trp [extracellular space] + ATP [cytosol] + H2O [cytosol] -> L-Trp [cytosol] + ADP [cytosol] + P [cytosol]
   Genes: (OEOE_1631 and OEOE_1632 and OEOE_1633 and OEOE_1634 and OEOE_1634) or (OEOE_1427 and OEOE_1665 and OEOE_1666 and OEOE_1667) or (OEOE_0750 and OEOE_0751 and OEOE_1806)

33. TRANS-RXNK9E-482
   L-Thr [extracellular space] + ATP [cytosol] + H2O [cytosol] -> L-Thr [cytosol] + ADP [cytosol] + P [cytosol]
   Genes: (OEOE_1631 and OEOE_1632 and OEOE_1633 and OEOE_1634 and OEOE_1634) or (OEOE_1427 and OEOE_1665 and OEOE_1666 and OEOE_1667) or (OEOE_0750 and OEOE_0751 and OEOE_1806) or OEOE_1050

34. TRANS-RXNK9E-481
   L-Ser [extracellular space] + ATP [cytosol] + H2O [cytosol] -> L-Ser [cytosol] + ADP [cytosol] + P [cytosol]
   Genes: (OEOE_1631 and OEOE_1632 and OEOE_1633 and OEOE_1634 and OEOE_1634) or (OEOE_1427 and OEOE_1665 and OEOE_1666 and OEOE_1667) or (OEOE_0750 and OEOE_0751 and OEOE_1806) or OEOE_1050

35. TRANS-RXNK9E-458
   Cu2+ [extracellular space] + ATP [cytosol] + H2O [cytosol] -> Cu2+ [cytosol] + ADP [cytosol] + P [cytosol]
   Genes: OEOE_1647 or OEOE_1412 or OEOE_1363 or OEOE_0348

36. RXNK9E-134
   Mn2+ [extracellular space] + ATP [cytosol] + H2O [cytosol] -> Mn2+ [cytosol] + ADP [cytosol] + P [cytosol]
   Genes: (OEOE_1187 and OEOE_1186 and OEOE_1188) or OEOE_1647 or OEOE_1412 or OEOE_1363 or OEOE_0348

37. RXNK9E-17
   ATP [cytosol] + H2O [cytosol] + oligopeptide [extracellular space] -> ADP [cytosol] + P [cytosol] + H+ [cytosol] + oligopeptide [cytosol]
   Genes: OEOE_1013

38. RXNK9E-116
   Co2+ [extracellular space] + ATP [cytosol] + H2O [cytosol] -> Co2+ [cytosol] + ADP [cytosol] + P [cytosol]
   Genes: OEOE_0623 or (OEOE_1088 and OEOE_1087 and OEOE_1086) or (OEOE_0830 and OEOE_0829 and OEOE_0828) or (OEOE_0625 and OEOE_0624) or (OEOE_0173 and OEOE_0172) or (OEOE_1540 and OEOE_1539) or (OEOE_1491 and OEOE_1489 and OEOE_1488) or OEOE_1647 or OEOE_1412 or OEOE_1363 or OEOE_0348

39. RXNK9E-136
   HCO3 [extracellular space] + ATP [cytosol] + H2O [cytosol] -> HCO3 [cytosol] + ADP [cytosol] + P [cytosol]
   Genes: OEOE_0551 and OEOE_0550

40. RXNK9E-137
   taurine [extracellular space] + ATP [cytosol] + H2O [cytosol] -> taurine [cytosol] + ADP [cytosol] + P [cytosol]
   Genes: OEOE_0551 and OEOE_0550

41. RXNK9E-138
   NO3 [extracellular space] + ATP [cytosol] -> NO3 [cytosol] + ADP [cytosol] + P [cytosol]
   Genes: OEOE_0551 and OEOE_0550

42. RXNK9E-101
   Ni2+ [extracellular space] + ATP [cytosol] + H2O [cytosol] -> Ni2+ [cytosol] + ADP [cytosol] + P [cytosol]
   Genes: OEOE_1615 or OEOE_1647 or OEOE_1412 or OEOE_1363 or OEOE_0348

43. RXNK9E-103
   Na+ [cytosol] + ATP [cytosol] + H2O [cytosol] -> Na+ [extracellular space] + ADP [cytosol] + P [cytosol]
   Genes: OEOE_1533

44. 3.6.3.27-RXN
   ATP [cytosol] + P [extracellular space] + H2O [cytosol] -> ADP [cytosol] + 2 P [cytosol] + H+ [cytosol]
   Genes: OEOE_0555 and OEOE_0556 and OEOE_0557 and OEOE_0558 and OEOE_0559 and OEOE_0560

45. TRANS-RXNK9E-311
   cellobiose [extracellular space] + phospho-enolpyruvate [cytosol] -> 6P-beta-D-glucosyl-(1,4)-D-glucose [cytosol] + pyruvate [cytosol]
   Genes: OEOE_0282 or (OEOE_0343 and OEOE_0339 and OEOE_0338)

46. TRANS-RXNK9E-338
   cellobiose [extracellular space] -> cellobiose [cytosol]
   Genes: (OEOE_1208 and OEOE_1207) or (OEOE_0223 and OEOE_0222) or OEOE_0493 or OEOE_1765 or OEOE_1496 or OEOE_0846

47. TRANS-RXNK9E-430
   N-acetyl galactosamine [extracellular space] + phospho-enolpyruvate [cytosol] -> N-acetylgalactosamine-6P [cytosol] + pyruvate [cytosol]
   Genes: OEOE_0382 and OEOE_0381 and OEOE_0380 and OEOE_0379

48. TRANS-RXNK9E-431
   beta-D-fructose [extracellular space] + phospho-enolpyruvate [cytosol] -> fructose-1P [cytosol] + pyruvate [cytosol]
   Genes: OEOE_0233 or OEOE_1204 or OEOE_1483 or (OEOE_0382 and OEOE_0381 and OEOE_0380 and OEOE_0379)

49. TRANS-RXNK9E-432
   D-mannose [extracellular space] + phospho-enolpyruvate [cytosol] -> D-mannose [cytosol] + pyruvate [cytosol]
   Genes: OEOE_1204 or (OEOE_0466 and OEOE_0465 and OEOE_0464) or (OEOE_0382 and OEOE_0381 and OEOE_0380 and OEOE_0379)

50. TRANS-RXNK9E-354
   D-mannitol [cytosol] -> D-mannitol [extracellular space]
   Genes: OEOE_0233 or OEOE_1483

51. TRANS-RXNK9E-355
   D-galactitol [extracellular space] + phospho-enolpyruvate [cytosol] -> galactitol-1P [cytosol] + pyruvate [cytosol]
   Genes: (OEOE_0236 and OEOE_0235 and OEOE_0234) or OEOE_1482

52. SUCCINATE-DEHYDROGENASE-UBIQUINONE-RXN
   ubiquinone-8 [cytosol] + succinate [cytosol] + 2 H+ [extracellular space] -> ubiquinol-8 [cytosol] + fumarate [cytosol] + 2 H+ [cytosol]

53. TRANS-RXNK9E-485
   L-Asp [extracellular space] -> L-Asp [cytosol]
   Genes: OEOE_0388 or OEOE_1638 or OEOE_1623 or OEOE_1168 or OEOE_1487

54. TRANS-RXNK9E-542
   diacetyl [cytosol] -> diacetyl [extracellular space]

55. TRANS-RXNK9E-540
   ethanol [cytosol] -> ethanol [extracellular space]

56. TRANS-RXNK9E-500
   L-Ser [extracellular space] -> L-Ser [cytosol]
   Genes: OEOE_0388 or OEOE_1638 or OEOE_1623 or OEOE_1168 or OEOE_1487

57. TRANS-RXNK9E-521
   guanine [extracellular space] <-> guanine [cytosol]
   Genes: OEOE_1469

58. TRANS-RXNK9E-497
   L-Ile [extracellular space] -> L-Ile [cytosol]
   Genes: OEOE_0388 or OEOE_1638 or OEOE_1623 or OEOE_1168 or OEOE_1487

59. TRANS-RXNK9E-492
   L-Cys [extracellular space] -> L-Cys [cytosol]
   Genes: OEOE_0388 or OEOE_1638 or OEOE_1623 or OEOE_1168 or OEOE_1487

60. TRANS-RXNK9E-502
   L-Pro [extracellular space] -> L-Pro [cytosol]
   Genes: OEOE_0388 or OEOE_1638 or OEOE_1623 or OEOE_1168 or OEOE_1487

61. TRANS-RXNK9E-533
   alpha-D-glucose [extracellular space] + H+ [extracellular space] -> alpha-D-glucose [cytosol] + H+ [cytosol]
   Genes: OEOE_1744

62. TRANS-RXNK9E-454
   Fe2+ [extracellular space] + H+ [extracellular space] -> Fe2+ [cytosol] + H+ [cytosol]
   Genes: OEOE_0246 or OEOE_0827 or OEOE_1832

63. TRANS-RXNK9E-529
   O2 [extracellular space] <-> O2 [cytosol]

64. TRANS-RXNK9E-450
   L-arabinose [extracellular space] + H+ [cytosol] -> L-arabinose [cytosol] + H+ [extracellular space]
   Genes: OEOE_0075 or OEOE_0076 or OEOE_0049

65. TRANS-RXNK9E-512
   Na+ [extracellular space] + beta-D-galactose [extracellular space] -> Na+ [cytosol] + beta-D-galactose [cytosol]
   Genes: OEOE_0305

66. TRANS-RXNK9E-488
   L-Asn [extracellular space] -> L-Asn [cytosol]
   Genes: OEOE_0388 or OEOE_1638 or OEOE_1623 or OEOE_1168 or OEOE_1487

67. TRANS-RXNK9E-455
   Mn2+ [extracellular space] + H+ [extracellular space] -> Mn2+ [cytosol] + H+ [cytosol]
   Genes: OEOE_0246 or OEOE_0827 or OEOE_1832

68. TRANS-RXNK9E-503
   L-Trp [extracellular space] -> L-Trp [cytosol]
   Genes: OEOE_0388 or OEOE_1638 or OEOE_1623 or OEOE_1168 or OEOE_1487

69. TRANS-RXNK9E-519
   H2O [extracellular space] <-> H2O [cytosol]

70. TRANS-RXNK9E-506
   melibiose [extracellular space] + H+ [extracellular space] -> melibiose [cytosol] + H+ [cytosol]
   Genes: OEOE_0305

71. TRANS-RXNK9E-522
   adenine [extracellular space] <-> adenine [cytosol]
   Genes: OEOE_1469

72. TRANS-RXNK9E-489
   L-Gln [extracellular space] -> L-Gln [cytosol]
   Genes: OEOE_0388 or OEOE_1638 or OEOE_1623 or OEOE_1168 or OEOE_1487

73. TRANS-RXNK9E-507
   beta-D-galactose [extracellular space] + H+ [extracellular space] -> beta-D-galactose [cytosol] + H+ [cytosol]
   Genes: OEOE_0305

74. TRANS-RXNK9E-498
   L-Leu [extracellular space] -> L-Leu [cytosol]
   Genes: OEOE_0388 or OEOE_1638 or OEOE_1623 or OEOE_1168 or OEOE_1487

75. TRANS-RXNK9E-539
   acetate [cytosol] + H+ [cytosol] <-> acetate [extracellular space]

76. TRANS-RXNK9E-486
   L-Glu [extracellular space] -> L-Glu [cytosol]
   Genes: OEOE_0388 or OEOE_1638 or OEOE_1623 or OEOE_1168 or OEOE_1487

77. TRANS-RXNK9E-493
   L-Arg [extracellular space] -> L-Arg [cytosol]
   Genes: OEOE_0388 or OEOE_1638 or OEOE_1623 or OEOE_1168 or OEOE_1487

78. TRANS-RXNK9E-524
   (R)-lactate [cytosol] + 2 H+ [cytosol] -> (R)-lactate [extracellular space] + 2 H+ [extracellular space]

79. TRANS-RXNK9E-495
   L-His [extracellular space] -> L-His [cytosol]
   Genes: OEOE_0388 or OEOE_1638 or OEOE_1623 or OEOE_1168 or OEOE_1487

80. TRANS-RXNK9E-534
   beta-D-glucose [extracellular space] + H+ [extracellular space] -> beta-D-glucose [cytosol] + H+ [cytosol]
   Genes: OEOE_1714

81. TRANS-RXNK9E-451
   D-xylose [extracellular space] + H+ [extracellular space] -> D-xylose [cytosol] + H+ [cytosol]
   Genes: OEOE_1682 or OEOE_1681 or OEOE_1766 or OEOE_0478

82. TRANS-RXNK9E-494
   L-Lys [extracellular space] -> L-Lys [cytosol]
   Genes: OEOE_0388 or OEOE_1638 or OEOE_1623 or OEOE_1168 or OEOE_1487

83. TRANS-RXNK9E-463
   (S)-malate [extracellular space] -> (S)-malate [cytosol]
   Genes: OEOE_1563

84. TRANS-RXNK9E-523
   cytosine [extracellular space] <-> cytosine [cytosol]
   Genes: OEOE_1469

85. TRANS-RXNK9E-528
   riboflavin [extracellular space] + H+ [extracellular space] -> riboflavin [cytosol] + H+ [cytosol]

86. TRANS-RXNK9E-511
   melibiose [extracellular space] + Na+ [extracellular space] -> melibiose [cytosol] + Na+ [cytosol]
   Genes: OEOE_0305

87. TRANS-RXNK9E-541
   (R,R)-2,3-butanediol [cytosol] -> (R,R)-2,3-butanediol [extracellular space]

88. TRANS-RXNK9E-526
   (R)-pantothenate [extracellular space] + H+ [extracellular space] -> (R)-pantothenate [cytosol] + H+ [cytosol]

89. TRANS-RXNK9E-518
   Na+ [extracellular space] + alpha-D-galactose [extracellular space] -> Na+ [cytosol] + alpha-D-galactose [cytosol]
   Genes: OEOE_0305

90. TRANS-RXNK9E-501
   L-Phe [extracellular space] -> L-Phe [cytosol]
   Genes: OEOE_0388 or OEOE_1638 or OEOE_1623 or OEOE_1168 or OEOE_1487

91. TRANS-RXNK9E-520
   CO2 [cytosol] + H+ [cytosol] <-> CO2 [extracellular space] + H+ [extracellular space]

92. TRANS-RXNK9E-504
   L-Val [extracellular space] -> L-Val [cytosol]
   Genes: OEOE_0388 or OEOE_1638 or OEOE_1623 or OEOE_1168 or OEOE_1487

93. TRANS-RXNK9E-496
   L-Ala [extracellular space] -> L-Ala [cytosol]
   Genes: OEOE_0388 or OEOE_1638 or OEOE_1623 or OEOE_1168 or OEOE_1487

94. TRANS-RXNK9E-490
   L-Thr [extracellular space] -> L-Thr [cytosol]
   Genes: OEOE_0388 or OEOE_1638 or OEOE_1623 or OEOE_1168 or OEOE_1487

95. TRANS-RXNK9E-453
   Mg2+ [extracellular space] + H+ [extracellular space] -> Mg2+ [cytosol] + H+ [cytosol]
   Genes: OEOE_1832

96. TRANS-RXNK9E-487
   L-Tyr [extracellular space] -> L-Tyr [cytosol]
   Genes: OEOE_0388 or OEOE_1638 or OEOE_1623 or OEOE_1168 or OEOE_1487

97. TRANSRXNK9E525
   (S)-lactate [cytosol] + 2 H+ [cytosol] -> (S)-lactate [extracellular space] + 2 H+ [extracellular space]

98. TRANS-RXNK9E-508
   alpha-D-galactose [extracellular space] + H+ [extracellular space] -> alpha-D-galactose [cytosol] + H+ [cytosol]
   Genes: OEOE_0305

99. TRANS-RXNK9E-491
   Gly [extracellular space] -> Gly [cytosol]
   Genes: OEOE_0388 or OEOE_1638 or OEOE_1623 or OEOE_1168 or OEOE_1487

100. TRANS-RXNK9E-499
   L-Met [extracellular space] -> L-Met [cytosol]
   Genes: OEOE_0388 or OEOE_1638 or OEOE_1623 or OEOE_1168 or OEOE_1487

101. TRANS-RXN-141
   Mg2+ [extracellular space] -> Mg2+ [cytosol]
   Genes: OEOE_0740 or OEOE_0170 or OEOE_0357

102. TRANS-RXN-139
   Cl [extracellular space] -> Cl [cytosol]
   Genes: OEOE_0706

103. TRANS-RXN-143
   K+ [extracellular space] -> K+ [cytosol]
   Genes: OEOE_1355 or OEOE_0462

104. TRANS-RXNK9E-404
   L-ascorbate [extracellular space] + H+ [extracellular space] -> L-ascorbate [cytosol] + H+ [cytosol]
   Genes: OEOE_0783 or OEOE_1119

105. TRANS-RXN-132
   uracil [extracellular space] + H+ [extracellular space] -> uracil [cytosol] + H+ [cytosol]
   Genes: OEOE_0783 or OEOE_1119

106. RXN0-10
   Cd2+ [cytosol] -> Cd2+ [extracellular space]
   Genes: OEOE_1796

107. RXN-5076
   xanthine [extracellular space] + H+ [extracellular space] -> xanthine [cytosol] + H+ [cytosol]
   Genes: OEOE_0783 or OEOE_1119

108. TRANS-RXNK9E-405
   cyanate [extracellular space] + H+ [extracellular space] -> cyanate [cytosol] + H+ [cytosol]
   Genes: OEOE_0819

109. TRANS-RXNK9E-442
   beta-nicotinamide D-ribonucleotide [extracellular space] -> beta-nicotinamide D-ribonucleotide [cytosol]
   Genes: OEOE_1395

110. TRANS-RXNK9E-415
   NH4+ [extracellular space] <-> NH4+ [cytosol]
   Genes: OEOE_1679

111. TRANS-RXNK9E-416
   fucose [extracellular space] + H+ [extracellular space] -> fucose [cytosol] + H+ [cytosol]
   Genes: OEOE_1614

112. TRANS-RXNK9E-369
   xanthine [extracellular space] + uracil [extracellular space] -> xanthine [cytosol] + uracil [cytosol]
   Genes: OEOE_0376 or OEOE_0536

113. TRANS-RXNK9E-371
   Na+ [extracellular space] + H+ [extracellular space] -> Na+ [cytosol] + H+ [cytosol]
   Genes: OEOE_1832

114. TRANS-RXNK9E-375
   glycerol [extracellular space] + H+ [extracellular space] -> glycerol [cytosol] + H+ [cytosol]
   Genes: OEOE_0349

115. TRANS-RXN0-209
   D-gluconate [extracellular space] + H+ [extracellular space] -> D-gluconate [cytosol] + H+ [cytosol]
   Genes: OEOE_1670 or OEOE_1420 or OEOE_1479 or OEOE_0129

116. TRANS-RXNK9E-434
   citrate [extracellular space] -> citrate [cytosol]
   Genes: OEOE_0419

117. TRANS-RXN-141A
   Co2+ [extracellular space] -> Co2+ [cytosol]
   Genes: OEOE_0130 or OEOE_0357

118. oleate dif.
   oleate [extracellular space] -> oleate [cytosol]

119. TRANS-FOLATE
   folate [extracellular space] -> folate [cytosol]

120. FLIPPASE-RXN
   glucosyl-rhamnosyl-galactoside [cytosol] -> glucosyl-rhamnosyl-galactoside [extracellular space]
   Genes: OEOE_1735 or OEOE_1496

121. TRANS-LIPOATE
   (R)-lipoate [extracellular space] -> (R)-lipoate [cytosol]

122. TRANS-BIOTIN
   biotin [extracellular space] -> biotin [cytosol]

123. TRANS-PYRIDOXINE
   pyridoxine [extracellular space] -> pyridoxine [cytosol]

124. TRANS-PYRIDOXAL
   pyridoxal [extracellular space] -> pyridoxal [cytosol]

125. TRANS-PYRIDOXAMINE
   pyridoxamine [extracellular space] -> pyridoxamine [cytosol]

126. TRANS-RXNK9-600
   thymine [extracellular space] -> thymine [cytosol]

127. TRANS-ERITHRITOL-RXN
   D-erythritol [cytosol] -> D-erythritol [extracellular space]

128. TRANS-PYRUVATE
   pyruvate [extracellular space] -> pyruvate [cytosol]

129. TRANS-SUCCINATE
   succinate [cytosol] -> succinate [extracellular space]

130. proton_influx
   H+ [extracellular space] -> H+ [cytosol] Closed in the default model.

131. H2S transport
   H2S [cytosol] -> H2S [extracellular space]

132. RXNK9E-133
   Zn2+ [extracellular space] + ATP [cytosol] + H2O [cytosol] -> Zn2+ [cytosol] + ADP [cytosol] + P [cytosol]
   Genes: (OEOE_1187 and OEOE_1186 and OEOE_1188) or OEOE_1647 or OEOE_1412 or OEOE_1363 or OEOE_0348

133. RXN0-12
   Zn2+ [cytosol] -> Zn2+ [extracellular space]
   Genes: OEOE_1796

134. TRANS-RXN-261
   4-aminobutanoate [cytosol] + L-Glu [extracellular space] -> 4-aminobutanoate [extracellular space] + L-Glu [cytosol]
   Genes: OEOE_0883

135. TRANS-RXN-57
   4-aminobutanoate [extracellular space] + H+ [extracellular space] -> 4-aminobutanoate [cytosol] + H+ [cytosol]
   Genes: OEOE_1747 Closed in the default model.